One subsystem of Generated by homology with MetaCyc database (JunGeng/Microbiota-D3), a genome-scale metabolic model of Intestinibacter bartlettii DSM 16795: 3 reactions and 3 genes.

1. IMP dehydrogenase;inosine-5'-monophosphate dehydrogenase;inosine 5'-monophosphate dehydrogenase, EC 1.1.1.205
   IMP + NAD+ + H2O <=> NADH + H+ + XMP  (system)
   Genes: guaB

2. GMP synthase;xanthosine-5'-phosphate:L-glutamine amido-ligase (AMP-forming), EC 6.3.5.2
   ATP + L-glutamine + H2O + XMP => AMP + L-glutamate + GMP + diphosphate + 2 H+  (system)
   Genes: guaA

3. GMP kinase;guanylate kinase, EC 2.7.4.8
   ATP + GMP <=> ADP + GDP  (system)
   Genes: gmk

Genes: guaB, gmk, guaA

Subsystem: guanosine ribonucleotides de novo biosynthesis